One subsystem of EMBL GEMs Culturomica massiliensis Marseille P2698, a genome-scale metabolic model of Culturomica massiliensis Marseille P2698: 14 reactions and 10 genes.
The model file names no subsystems; reactions are grouped by the subsystem or pathway that their identifiers have in BiGG, VMH, KEGG or MetaCyc, so a group may be only a fragment of its pathway.

1. Alkaline phosphatase  Dihydroneopterin, EC 3.1.3.1
   2-Amino-4-hydroxy-6-(erythro-1,2,3-trihydroxypropyl)dihydropteridine triphosphate + 3 H2O → Dihydroneopterin + 2 H+ + 3 Phosphate  (cytosol)
   Genes: WP_082989265.1

2. Dihydrofolate reductase
   7,8-Dihydrofolate + NADP+ ⇌ NADPH + Folate  (cytosol)
   Genes: WP_082989315.1

3. Formimidoyltransferase cyclodeaminase reversible, EC 4.3.1.4
   2 H+ + 5forthf c → 5,10-Methenyltetrahydrofolate + Ammonium  (cytosol)

4. Methenyltetrahydrofolate cyclohydrolase, EC 3.5.4.9
   H2O + 5,10-Methenyltetrahydrofolate ⇌ 10-Formyltetrahydrofolate + H+  (cytosol)
   Genes: WP_021987549.1 or WP_021988664.1

5. Methylenetetrahydrofolate dehydrogenase (NADP), EC 1.5.1.5
   5,10-Methylenetetrahydrofolate + NADP+ ⇌ 5,10-Methenyltetrahydrofolate + NADPH  (cytosol)
   Genes: WP_021987549.1

6. Tetrahydrofolate aminomethyltransferase, EC 2.1.2.10
   H2O + 5,10-Methenyltetrahydrofolate → 5-Formyltetrahydrofolate + H+  (cytosol)
   Genes: WP_021987477.1

7. 5 formethyltetrahydrofolate cyclo ligase, EC 6.3.3.2
   5-Formyltetrahydrofolate + ATP → ADP + 5,10-Methenyltetrahydrofolate + Phosphate  (cytosol)
   Genes: WP_068690655.1

8. 5-Formyltetrahydrofolate, EC 2.1.2.5
   5-Formyltetrahydrofolate + L-Glutamate + H+ → 5,6,7,8-Tetrahydrofolate + N-Formyl-L-glutamate  (cytosol)
   Genes: WP_021988695.1

9. Formate-tetrahydrofolate ligase, EC 6.3.4.3
   ATP + Formate + 5,6,7,8-Tetrahydrofolate → 10-Formyltetrahydrofolate + ADP + Phosphate  (cytosol)
   Genes: WP_021988664.1

10. Formimidoyltransferase cyclodeaminase, EC 4.3.1.4
   L-Glutamate + 5forthf c ⇌ H+ + 5,6,7,8-Tetrahydrofolate + N-Formimidoyl-L-glutamate  (cytosol)
   Genes: WP_021988695.1

11. Glycolaldehyde dehydrogenase, EC 1.2.1.21
   Glycolaldehyde + H2O + NAD+ → Glycolate + 2 H+ + NADH  (cytosol)

12. 2-amino-4-hydroxy-6-hydroxymethyldihydropteridine diphosphokinase
   ATP + 2 Amino 4 hydroxy 6 hydroxymethyl 7 8 dihydropteridine → AMP + H+ + 2 Amino 4 hydroxy 6 hydroxymethyl 7 8 dihydropteridine diphosphate  (cytosol)
   Genes: WP_021989082.1

13. Dihydropteroate synthase, EC 2.5.1.15
   4-Aminobenzoate + 2 Amino 4 hydroxy 6 hydroxymethyl 7 8 dihydropteridine diphosphate → Dihydropteroate + Diphosphate  (cytosol)
   Genes: WP_068689721.1

14. 5 10 methylenetetrahydrofolatereductase  NADPH, EC 1.5.1.20
   2 H+ + 5,10-Methylenetetrahydrofolate + NADPH → 5-Methyltetrahydrofolate + NADP+  (cytosol)
   Genes: WP_021987412.1

Subsystem: Folate Metabolism